The Consensus Genome-Scale Metabolic Model of Yeast (hongzhonglu/digital_cell_course): Glycerophospholipid metabolism
Organism: Saccharomyces cerevisiae S288C
148 reactions and 22 genes.

reaction | equation | compartment | EC | gene rule | PMID
r_0273: choline kinase | ATP + choline => ADP + choline phosphate + H+ | cytoplasm | 2.7.1.32 | CKI1 | 10329685
r_0274: choline phosphate cytididyltransferase | choline phosphate + CTP + H+ => CDP-choline + diphosphate | cytoplasm | 2.7.7.15 | PCT1 | -
r_0368: ethanolamine kinase | ATP + ethanolamine => ADP + H+ + O-phosphoethanolamine | cytoplasm | 2.7.1.32, 2.7.1.82 | EKI1 or CKI1 | 9506987
r_0491: glycerol-3-phosphate dehydrogenase (NAD) | dihydroxyacetone phosphate + H+ + NADH => glycerol 3-phosphate + NAD | cytoplasm | 1.1.1.8 | GPD1 or GPD2 | 8196651
r_0492: glycerol-3-phosphate dehydrogenase (NAD) | dihydroxyacetone phosphate + H+ + NADH => glycerol 3-phosphate + NAD | mitochondrion | 1.1.1.8 | GPD2 | -
r_2324: acyl dhap reductase (16:0), ER membrane | H+ + NADPH + acylglycerone phosphate (16:0) => NADP(+) + 1-acyl-sn-glycerol 3-phosphate (16:0) | endoplasmic reticulum membrane | 1.1.1.101 | AYR1 | 22345606
r_2325: acyl dhap reductase (16:1), ER membrane | H+ + NADPH + acylglycerone phosphate (16:1) => NADP(+) + 1-acyl-sn-glycerol 3-phosphate (16:1) | endoplasmic reticulum membrane | 1.1.1.101 | AYR1 | 22345606
r_2326: acyl dhap reductase (18:0), ER membrane | H+ + NADPH + acylglycerone phosphate (18:0) => NADP(+) + 1-acyl-sn-glycerol 3-phosphate (18:0) | endoplasmic reticulum membrane | 1.1.1.101 | AYR1 | 22345606
r_2327: acyl dhap reductase (18:1), ER membrane | H+ + NADPH + acylglycerone phosphate (18:1) => NADP(+) + 1-acyl-sn-glycerol 3-phosphate (18:1) | endoplasmic reticulum membrane | 1.1.1.101 | AYR1 | 22345606
r_2328: acyl dhap reductase (16:0), lipid particle | H+ + acylglycerone phosphate (16:0) + NADPH => 1-acyl-sn-glycerol 3-phosphate (16:0) + NADP(+) | lipid particle | 1.1.1.101 | AYR1 | 22345606
r_2329: acyl dhap reductase (16:1), lipid particle | H+ + acylglycerone phosphate (16:1) + NADPH => 1-acyl-sn-glycerol 3-phosphate (16:1) + NADP(+) | lipid particle | 1.1.1.101 | AYR1 | 22345606
r_2330: acyl dhap reductase (18:0), lipid particle | H+ + acylglycerone phosphate (18:0) + NADPH => 1-acyl-sn-glycerol 3-phosphate (18:0) + NADP(+) | lipid particle | 1.1.1.101 | AYR1 | 22345606
r_2331: acyl dhap reductase (18:1), lipid particle | H+ + acylglycerone phosphate (18:1) + NADPH => 1-acyl-sn-glycerol 3-phosphate (18:1) + NADP(+) | lipid particle | 1.1.1.101 | AYR1 | 22345606
r_2440: CDP-diacylglycerol synthase (1-16:0, 2-16:1), mitochondrial membrane | phosphatidate (1-16:0, 2-16:1) + CTP + H+ <=> diphosphate + CDP-diacylglycerol (1-16:0, 2-16:1) | mitochondrial membrane | 2.7.7.41 | CDS1 | 22345606
r_2441: CDP-diacylglycerol synthase (1-16:1, 2-16:1), mitochondrial membrane | CTP + H+ + phosphatidate (1-16:1, 2-16:1) <=> diphosphate + CDP-diacylglycerol (1-16:1, 2-16:1) | mitochondrial membrane | 2.7.7.41 | CDS1 | 22345606
r_2442: CDP-diacylglycerol synthase (1-18:0, 2-16:1), mitochondrial membrane | CTP + H+ + phosphatidate (1-18:0, 2-16:1) <=> diphosphate + CDP-diacylglycerol (1-18:0, 2-16:1) | mitochondrial membrane | 2.7.7.41 | CDS1 | 22345606
r_2443: CDP-diacylglycerol synthase (1-18:1, 2-16:1), mitochondrial membrane | CTP + H+ + phosphatidate (1-18:1, 2-16:1) <=> diphosphate + CDP-diacylglycerol (1-18:1, 2-16:1) | mitochondrial membrane | 2.7.7.41 | CDS1 | 22345606
r_2444: CDP-diacylglycerol synthase (1-16:0, 2-18:1), mitochondrial membrane | CTP + H+ + phosphatidate (1-16:0, 2-18:1) <=> diphosphate + CDP-diacylglycerol (1-16:0, 2-18:1) | mitochondrial membrane | 2.7.7.41 | CDS1 | 22345606
r_2445: CDP-diacylglycerol synthase (1-16:1, 2-18:1), mitochondrial membrane | CTP + H+ + phosphatidate (1-16:1, 2-18:1) <=> diphosphate + CDP-diacylglycerol (1-16:1, 2-18:1) | mitochondrial membrane | 2.7.7.41 | CDS1 | 22345606
r_2462: lysoPI acyltransferase (1-18:0, 2-16:1), ER membrane | stearoyl-CoA + sn-2-acyl-1-lysophosphatidylinositol (16:1) <=> CoA + 1-phosphatidyl-1D-myo-inositol (1-18:0, 2-16:1) | endoplasmic reticulum membrane | 2.3.-.- | CST26 | 22345606
r_2463: lysoPI acyltransferase (1-18:0, 2-18:1), ER membrane | stearoyl-CoA + sn-2-acyl-1-lysophosphatidylinositol (18:1) <=> CoA + 1-phosphatidyl-1D-myo-inositol (1-18:0, 2-18:1) | endoplasmic reticulum membrane | 2.3.-.- | CST26 | 22345606
r_2464: PS decarboxylase (1-16:0, 2-16:1), mitochondrial membrane | phosphatidyl-L-serine (1-16:0, 2-16:1) => CO2 + phosphatidylethanolamine (1-16:0, 2-16:1) | mitochondrial membrane | 4.1.1.65 | PSD1 | 22345606
r_2465: PS decarboxylase (1-16:1, 2-16:1), mitochondrial membrane | phosphatidyl-L-serine (1-16:1, 2-16:1) => CO2 + phosphatidylethanolamine (1-16:1, 2-16:1) | mitochondrial membrane | 4.1.1.65 | PSD1 | 22345606
r_2466: PS decarboxylase (1-18:0, 2-16:1), mitochondrial membrane | phosphatidyl-L-serine (1-18:0, 2-16:1) => CO2 + phosphatidylethanolamine (1-18:0, 2-16:1) | mitochondrial membrane | 4.1.1.65 | PSD1 | 22345606
r_2468: PS decarboxylase (1-16:0, 2-18:1), mitochondrial membrane | phosphatidyl-L-serine (1-16:0, 2-18:1) => CO2 + phosphatidylethanolamine (1-16:0, 2-18:1) | mitochondrial membrane | 4.1.1.65 | PSD1 | 22345606
r_2469: PS decarboxylase (1-16:1, 2-18:1), mitochondrial membrane | phosphatidyl-L-serine (1-16:1, 2-18:1) => CO2 + phosphatidylethanolamine (1-16:1, 2-18:1) | mitochondrial membrane | 4.1.1.65 | PSD1 | 22345606
r_2470: PS decarboxylase (1-18:0, 2-18:1), mitochondrial membrane | phosphatidyl-L-serine (1-18:0, 2-18:1) => CO2 + phosphatidylethanolamine (1-18:0, 2-18:1) | mitochondrial membrane | 4.1.1.65 | PSD1 | 22345606
r_2489: PE methyltransferase (1-16:1, 2-16:1), ER membrane | S-adenosyl-L-methionine + phosphatidylethanolamine (1-16:1, 2-16:1) => H+ + S-adenosyl-L-homocysteine + phosphatidyl-N-methylethanolamine (1-16:1, 2-16:1) | endoplasmic reticulum membrane | 2.1.1.17, 2.1.1.71 | CHO2 or OPI3 | 22345606
r_2497: phosphatidyl-N-methylethanolamine methyltransferase (1-16:1, 2-16:1), ER membrane | S-adenosyl-L-methionine + phosphatidyl-N-methylethanolamine (1-16:1, 2-16:1) => H+ + S-adenosyl-L-homocysteine + phosphatidyl-N,N-dimethylethanolamine (1-16:1, 2-16:1) | endoplasmic reticulum membrane | 2.1.1.17, 2.1.1.71 | OPI3 | 22345606
r_2505: phosphatidyl-N,N-dimethylethanolamine methyltransferase (1-16:1, 2-16:1), ER membrane | S-adenosyl-L-methionine + phosphatidyl-N,N-dimethylethanolamine (1-16:1, 2-16:1) => H+ + S-adenosyl-L-homocysteine + phosphatidylcholine (1-16:1, 2-16:1) | endoplasmic reticulum membrane | 2.1.1.17, 2.1.1.71 | OPI3 | 22345606
r_2490: PE methyltransferase (1-18:0, 2-16:1), ER membrane | S-adenosyl-L-methionine + phosphatidylethanolamine (1-18:0, 2-16:1) => H+ + S-adenosyl-L-homocysteine + phosphatidyl-N-methylethanolamine (1-18:0, 2-16:1) | endoplasmic reticulum membrane | 2.1.1.17, 2.1.1.71 | CHO2 or OPI3 | 22345606
r_2498: phosphatidyl-N-methylethanolamine methyltransferase (1-18:0, 2-16:1), ER membrane | S-adenosyl-L-methionine + phosphatidyl-N-methylethanolamine (1-18:0, 2-16:1) => H+ + S-adenosyl-L-homocysteine + phosphatidyl-N,N-dimethylethanolamine (1-18:0, 2-16:1) | endoplasmic reticulum membrane | 2.1.1.17, 2.1.1.71 | OPI3 | 22345606
r_2506: phosphatidyl-N,N-dimethylethanolamine methyltransferase (1-18:0, 2-16:1), ER membrane | S-adenosyl-L-methionine + phosphatidyl-N,N-dimethylethanolamine (1-18:0, 2-16:1) => H+ + S-adenosyl-L-homocysteine + phosphatidylcholine (1-18:0, 2-16:1) | endoplasmic reticulum membrane | 2.1.1.17, 2.1.1.71 | OPI3 | 22345606
r_2491: PE methyltransferase (1-18:1, 2-16:1), ER membrane | S-adenosyl-L-methionine + phosphatidylethanolamine (1-18:1, 2-16:1) => H+ + S-adenosyl-L-homocysteine + phosphatidyl-N-methylethanolamine (1-18:1, 2-16:1) | endoplasmic reticulum membrane | 2.1.1.17, 2.1.1.71 | CHO2 or OPI3 | 22345606
r_2499: phosphatidyl-N-methylethanolamine methyltransferase (1-18:1, 2-16:1), ER membrane | S-adenosyl-L-methionine + phosphatidyl-N-methylethanolamine (1-18:1, 2-16:1) => H+ + S-adenosyl-L-homocysteine + phosphatidyl-N,N-dimethylethanolamine (1-18:1, 2-16:1) | endoplasmic reticulum membrane | 2.1.1.17, 2.1.1.71 | OPI3 | 22345606
r_2507: phosphatidyl-N,N-dimethylethanolamine methyltransferase (1-18:1, 2-16:1), ER membrane | S-adenosyl-L-methionine + phosphatidyl-N,N-dimethylethanolamine (1-18:1, 2-16:1) => H+ + S-adenosyl-L-homocysteine + phosphatidylcholine (1-18:1, 2-16:1) | endoplasmic reticulum membrane | 2.1.1.17, 2.1.1.71 | OPI3 | 22345606
r_2492: PE methyltransferase (1-16:0, 2-18:1), ER membrane | S-adenosyl-L-methionine + phosphatidylethanolamine (1-16:0, 2-18:1) => H+ + S-adenosyl-L-homocysteine + phosphatidyl-N-methylethanolamine (1-16:0, 2-18:1) | endoplasmic reticulum membrane | 2.1.1.17, 2.1.1.71 | CHO2 or OPI3 | 22345606
r_2500: phosphatidyl-N-methylethanolamine methyltransferase (1-16:0, 2-18:1), ER membrane | S-adenosyl-L-methionine + phosphatidyl-N-methylethanolamine (1-16:0, 2-18:1) => H+ + S-adenosyl-L-homocysteine + phosphatidyl-N,N-dimethylethanolamine (1-16:0, 2-18:1) | endoplasmic reticulum membrane | 2.1.1.17, 2.1.1.71 | OPI3 | 22345606
r_2508: phosphatidyl-N,N-dimethylethanolamine methyltransferase (1-16:0, 2-18:1), ER membrane | S-adenosyl-L-methionine + phosphatidyl-N,N-dimethylethanolamine (1-16:0, 2-18:1) => H+ + S-adenosyl-L-homocysteine + phosphatidylcholine (1-16:0, 2-18:1) | endoplasmic reticulum membrane | 2.1.1.17, 2.1.1.71 | OPI3 | 22345606
r_2493: PE methyltransferase (1-16:1, 2-18:1), ER membrane | S-adenosyl-L-methionine + phosphatidylethanolamine (1-16:1, 2-18:1) => H+ + S-adenosyl-L-homocysteine + phosphatidyl-N-methylethanolamine (1-16:1, 2-18:1) | endoplasmic reticulum membrane | 2.1.1.17, 2.1.1.71 | CHO2 or OPI3 | 22345606
r_2501: phosphatidyl-N-methylethanolamine methyltransferase (1-16:1, 2-18:1), ER membrane | S-adenosyl-L-methionine + phosphatidyl-N-methylethanolamine (1-16:1, 2-18:1) => H+ + S-adenosyl-L-homocysteine + phosphatidyl-N,N-dimethylethanolamine (1-16:1, 2-18:1) | endoplasmic reticulum membrane | 2.1.1.17, 2.1.1.71 | OPI3 | 22345606
r_2509: phosphatidyl-N,N-dimethylethanolamine methyltransferase (1-16:1, 2-18:1), ER membrane | S-adenosyl-L-methionine + phosphatidyl-N,N-dimethylethanolamine (1-16:1, 2-18:1) => H+ + S-adenosyl-L-homocysteine + phosphatidylcholine (1-16:1, 2-18:1) | endoplasmic reticulum membrane | 2.1.1.17, 2.1.1.71 | OPI3 | 22345606
r_2494: PE methyltransferase (1-18:0, 2-18:1), ER membrane | S-adenosyl-L-methionine + phosphatidylethanolamine (1-18:0, 2-18:1) => H+ + S-adenosyl-L-homocysteine + phosphatidyl-N-methylethanolamine (1-18:0, 2-18:1) | endoplasmic reticulum membrane | 2.1.1.17, 2.1.1.71 | CHO2 or OPI3 | 22345606
r_2502: phosphatidyl-N-methylethanolamine methyltransferase (1-18:0, 2-18:1), ER membrane | S-adenosyl-L-methionine + phosphatidyl-N-methylethanolamine (1-18:0, 2-18:1) => H+ + S-adenosyl-L-homocysteine + phosphatidyl-N,N-dimethylethanolamine (1-18:0, 2-18:1) | endoplasmic reticulum membrane | 2.1.1.17, 2.1.1.71 | OPI3 | 22345606
r_2510: phosphatidyl-N,N-dimethylethanolamine methyltransferase (1-18:0, 2-18:1), ER membrane | S-adenosyl-L-methionine + phosphatidyl-N,N-dimethylethanolamine (1-18:0, 2-18:1) => H+ + S-adenosyl-L-homocysteine + phosphatidylcholine (1-18:0, 2-18:1) | endoplasmic reticulum membrane | 2.1.1.17, 2.1.1.71 | OPI3 | 22345606
r_2495: PE methyltransferase (1-18:1, 2-18:1), ER membrane | S-adenosyl-L-methionine + phosphatidylethanolamine (1-18:1, 2-18:1) => H+ + S-adenosyl-L-homocysteine + phosphatidyl-N-methylethanolamine (1-18:1, 2-18:1) | endoplasmic reticulum membrane | 2.1.1.17, 2.1.1.71 | CHO2 or OPI3 | 22345606
r_2503: phosphatidyl-N-methylethanolamine methyltransferase (1-18:1, 2-18:1), ER membrane | S-adenosyl-L-methionine + phosphatidyl-N-methylethanolamine (1-18:1, 2-18:1) => H+ + S-adenosyl-L-homocysteine + phosphatidyl-N,N-dimethylethanolamine (1-18:1, 2-18:1) | endoplasmic reticulum membrane | 2.1.1.17, 2.1.1.71 | OPI3 | 22345606
r_2511: phosphatidyl-N,N-dimethylethanolamine methyltransferase (1-18:1, 2-18:1), ER membrane | S-adenosyl-L-methionine + phosphatidyl-N,N-dimethylethanolamine (1-18:1, 2-18:1) => H+ + S-adenosyl-L-homocysteine + phosphatidylcholine (1-18:1, 2-18:1) | endoplasmic reticulum membrane | 2.1.1.17, 2.1.1.71 | OPI3 | 22345606
r_2512: DAG kinase (1-16:0, 2-16:1), ER membrane | H+ + diglyceride (1-16:0, 2-16:1) + CTP => phosphatidate (1-16:0, 2-16:1) + CDP | endoplasmic reticulum membrane | 2.7.1.174 | DGK1 | 22345606
r_2432: CDP-diacylglycerol synthase (1-16:0, 2-16:1), ER membrane | H+ + phosphatidate (1-16:0, 2-16:1) + CTP <=> diphosphate + CDP-diacylglycerol (1-16:0, 2-16:1) | endoplasmic reticulum membrane | 2.7.7.41 | CDS1 | 22345606
r_2446: PS synthase (1-16:0, 2-16:1), ER membrane | CDP-diacylglycerol (1-16:0, 2-16:1) + L-serine => 2 H+ + CMP + phosphatidyl-L-serine (1-16:0, 2-16:1) | endoplasmic reticulum membrane | 2.7.8.8 | CHO1 | 22345606
r_2513: DAG kinase (1-16:1, 2-16:1), ER membrane | H+ + diglyceride (1-16:1, 2-16:1) + CTP => phosphatidate (1-16:1, 2-16:1) + CDP | endoplasmic reticulum membrane | 2.7.1.174 | DGK1 | 22345606
r_2433: CDP-diacylglycerol synthase (1-16:1, 2-16:1), ER membrane | H+ + phosphatidate (1-16:1, 2-16:1) + CTP <=> diphosphate + CDP-diacylglycerol (1-16:1, 2-16:1) | endoplasmic reticulum membrane | 2.7.7.41 | CDS1 | 22345606
r_2447: PS synthase (1-16:1, 2-16:1), ER membrane | CDP-diacylglycerol (1-16:1, 2-16:1) + L-serine => 2 H+ + CMP + phosphatidyl-L-serine (1-16:1, 2-16:1) | endoplasmic reticulum membrane | 2.7.8.8 | CHO1 | 22345606
r_2514: DAG kinase (1-18:0, 2-16:1), ER membrane | H+ + diglyceride (1-18:0, 2-16:1) + CTP => phosphatidate (1-18:0, 2-16:1) + CDP | endoplasmic reticulum membrane | 2.7.1.174 | DGK1 | 22345606
r_2434: CDP-diacylglycerol synthase (1-18:0, 2-16:1), ER membrane | H+ + phosphatidate (1-18:0, 2-16:1) + CTP <=> diphosphate + CDP-diacylglycerol (1-18:0, 2-16:1) | endoplasmic reticulum membrane | 2.7.7.41 | CDS1 | 22345606
r_2448: PS synthase (1-18:0, 2-16:1), ER membrane | CDP-diacylglycerol (1-18:0, 2-16:1) + L-serine => 2 H+ + CMP + phosphatidyl-L-serine (1-18:0, 2-16:1) | endoplasmic reticulum membrane | 2.7.8.8 | CHO1 | 22345606
r_2515: DAG kinase (1-18:1, 2-16:1), ER membrane | H+ + diglyceride (1-18:1, 2-16:1) + CTP => phosphatidate (1-18:1, 2-16:1) + CDP | endoplasmic reticulum membrane | 2.7.1.174 | DGK1 | 22345606
r_2435: CDP-diacylglycerol synthase (1-18:1, 2-16:1), ER membrane | H+ + phosphatidate (1-18:1, 2-16:1) + CTP <=> diphosphate + CDP-diacylglycerol (1-18:1, 2-16:1) | endoplasmic reticulum membrane | 2.7.7.41 | CDS1 | 22345606
r_2449: PS synthase (1-18:1, 2-16:1), ER membrane | CDP-diacylglycerol (1-18:1, 2-16:1) + L-serine => 2 H+ + CMP + phosphatidyl-L-serine (1-18:1, 2-16:1) | endoplasmic reticulum membrane | 2.7.8.8 | CHO1 | 22345606
r_2516: DAG kinase (1-16:0, 2-18:1), ER membrane | H+ + diglyceride (1-16:0, 2-18:1) + CTP => phosphatidate (1-16:0, 2-18:1) + CDP | endoplasmic reticulum membrane | 2.7.1.174 | DGK1 | 22345606
r_2436: CDP-diacylglycerol synthase (1-16:0, 2-18:1), ER membrane | H+ + phosphatidate (1-16:0, 2-18:1) + CTP <=> diphosphate + CDP-diacylglycerol (1-16:0, 2-18:1) | endoplasmic reticulum membrane | 2.7.7.41 | CDS1 | 22345606
r_2450: PS synthase (1-16:0, 2-18:1), ER membrane | CDP-diacylglycerol (1-16:0, 2-18:1) + L-serine => 2 H+ + CMP + phosphatidyl-L-serine (1-16:0, 2-18:1) | endoplasmic reticulum membrane | 2.7.8.8 | CHO1 | 22345606
r_2517: DAG kinase (1-16:1, 2-18:1), ER membrane | H+ + diglyceride (1-16:1, 2-18:1) + CTP => phosphatidate (1-16:1, 2-18:1) + CDP | endoplasmic reticulum membrane | 2.7.1.174 | DGK1 | 22345606
r_2437: CDP-diacylglycerol synthase (1-16:1, 2-18:1), ER membrane | H+ + phosphatidate (1-16:1, 2-18:1) + CTP <=> diphosphate + CDP-diacylglycerol (1-16:1, 2-18:1) | endoplasmic reticulum membrane | 2.7.7.41 | CDS1 | 22345606
r_2451: PS synthase (1-16:1, 2-18:1), ER membrane | CDP-diacylglycerol (1-16:1, 2-18:1) + L-serine => 2 H+ + CMP + phosphatidyl-L-serine (1-16:1, 2-18:1) | endoplasmic reticulum membrane | 2.7.8.8 | CHO1 | 22345606
r_2518: DAG kinase (1-18:0, 2-18:1), ER membrane | H+ + diglyceride (1-18:0, 2-18:1) + CTP => phosphatidate (1-18:0, 2-18:1) + CDP | endoplasmic reticulum membrane | 2.7.1.174 | DGK1 | 22345606
r_2438: CDP-diacylglycerol synthase (1-18:0, 2-18:1), ER membrane | H+ + phosphatidate (1-18:0, 2-18:1) + CTP <=> diphosphate + CDP-diacylglycerol (1-18:0, 2-18:1) | endoplasmic reticulum membrane | 2.7.7.41 | CDS1 | 22345606
r_2452: PS synthase (1-18:0, 2-18:1), ER membrane | CDP-diacylglycerol (1-18:0, 2-18:1) + L-serine => 2 H+ + CMP + phosphatidyl-L-serine (1-18:0, 2-18:1) | endoplasmic reticulum membrane | 2.7.8.8 | CHO1 | 22345606
r_2519: DAG kinase (1-18:1, 2-18:1), ER membrane | H+ + diglyceride (1-18:1, 2-18:1) + CTP => phosphatidate (1-18:1, 2-18:1) + CDP | endoplasmic reticulum membrane | 2.7.1.174 | DGK1 | 22345606
r_2439: CDP-diacylglycerol synthase (1-18:1, 2-18:1), ER membrane | H+ + phosphatidate (1-18:1, 2-18:1) + CTP <=> diphosphate + CDP-diacylglycerol (1-18:1, 2-18:1) | endoplasmic reticulum membrane | 2.7.7.41 | CDS1 | 22345606
r_2453: PS synthase (1-18:1, 2-18:1), ER membrane | CDP-diacylglycerol (1-18:1, 2-18:1) + L-serine => 2 H+ + CMP + phosphatidyl-L-serine (1-18:1, 2-18:1) | endoplasmic reticulum membrane | 2.7.8.8 | CHO1 | 22345606
r_2520: ethanolaminephosphotransferase (1-16:0, 2-16:1), ER membrane | diglyceride (1-16:0, 2-16:1) + CDP-ethanolamine => H+ + CMP + phosphatidylethanolamine (1-16:0, 2-16:1) | endoplasmic reticulum membrane | 2.7.8.1, 2.7.8.2 | EPT1 | 22345606
r_2488: PE methyltransferase (1-16:0, 2-16:1), ER membrane | phosphatidylethanolamine (1-16:0, 2-16:1) + S-adenosyl-L-methionine => H+ + S-adenosyl-L-homocysteine + phosphatidyl-N-methylethanolamine (1-16:0, 2-16:1) | endoplasmic reticulum membrane | 2.1.1.17, 2.1.1.71 | CHO2 or OPI3 | 22345606
r_2496: phosphatidyl-N-methylethanolamine methyltransferase (1-16:0, 2-16:1), ER membrane | S-adenosyl-L-methionine + phosphatidyl-N-methylethanolamine (1-16:0, 2-16:1) => H+ + S-adenosyl-L-homocysteine + phosphatidyl-N,N-dimethylethanolamine (1-16:0, 2-16:1) | endoplasmic reticulum membrane | 2.1.1.17, 2.1.1.71 | OPI3 | 22345606
r_2504: phosphatidyl-N,N-dimethylethanolamine methyltransferase (1-16:0, 2-16:1), ER membrane | S-adenosyl-L-methionine + phosphatidyl-N,N-dimethylethanolamine (1-16:0, 2-16:1) => H+ + S-adenosyl-L-homocysteine + phosphatidylcholine (1-16:0, 2-16:1) | endoplasmic reticulum membrane | 2.1.1.17, 2.1.1.71 | OPI3 | 22345606
r_2528: cholinephosphotransferase (1-16:0, 2-16:1), ER membrane | diglyceride (1-16:0, 2-16:1) + CDP-choline => H+ + CMP + phosphatidylcholine (1-16:0, 2-16:1) | endoplasmic reticulum membrane | 2.7.8.1, 2.7.8.2 | EPT1 or CPT1 | 22345606
r_2529: cholinephosphotransferase (1-16:1, 2-16:1), ER membrane | diglyceride (1-16:1, 2-16:1) + CDP-choline => H+ + CMP + phosphatidylcholine (1-16:1, 2-16:1) | endoplasmic reticulum membrane | 2.7.8.1, 2.7.8.2 | EPT1 or CPT1 | 22345606
r_2530: cholinephosphotransferase (1-18:0, 2-16:1), ER membrane | diglyceride (1-18:0, 2-16:1) + CDP-choline => H+ + CMP + phosphatidylcholine (1-18:0, 2-16:1) | endoplasmic reticulum membrane | 2.7.8.1, 2.7.8.2 | EPT1 or CPT1 | 22345606
r_2531: cholinephosphotransferase (1-18:1, 2-16:1), ER membrane | diglyceride (1-18:1, 2-16:1) + CDP-choline => H+ + CMP + phosphatidylcholine (1-18:1, 2-16:1) | endoplasmic reticulum membrane | 2.7.8.1, 2.7.8.2 | EPT1 or CPT1 | 22345606
r_2532: cholinephosphotransferase (1-16:0, 2-18:1), ER membrane | diglyceride (1-16:0, 2-18:1) + CDP-choline => H+ + CMP + phosphatidylcholine (1-16:0, 2-18:1) | endoplasmic reticulum membrane | 2.7.8.1, 2.7.8.2 | EPT1 or CPT1 | 22345606
r_2533: cholinephosphotransferase (1-16:1, 2-18:1), ER membrane | diglyceride (1-16:1, 2-18:1) + CDP-choline => H+ + CMP + phosphatidylcholine (1-16:1, 2-18:1) | endoplasmic reticulum membrane | 2.7.8.1, 2.7.8.2 | EPT1 or CPT1 | 22345606
r_2534: cholinephosphotransferase (1-18:0, 2-18:1), ER membrane | diglyceride (1-18:0, 2-18:1) + CDP-choline => H+ + CMP + phosphatidylcholine (1-18:0, 2-18:1) | endoplasmic reticulum membrane | 2.7.8.1, 2.7.8.2 | EPT1 or CPT1 | 22345606
r_2535: cholinephosphotransferase (1-18:1, 2-18:1), ER membrane | diglyceride (1-18:1, 2-18:1) + CDP-choline => H+ + CMP + phosphatidylcholine (1-18:1, 2-18:1) | endoplasmic reticulum membrane | 2.7.8.1, 2.7.8.2 | EPT1 or CPT1 | 22345606
r_2542: PGP phosphatase (1-16:0, 2-16:1), mitochondrial membrane | 3-(3-sn-phosphatidyl)-sn-glycerol 1-phosphate (1-16:0, 2-16:1) + H2O => 2 H+ + phosphatidylglycerol (1-16:0, 2-16:1) + phosphate | mitochondrial membrane | 3.1.3.27 | GEP4 | 22345606
r_2543: PGP phosphatase (1-16:1, 2-16:1), mitochondrial membrane | 3-(3-sn-phosphatidyl)-sn-glycerol 1-phosphate (1-16:1, 2-16:1) + H2O => 2 H+ + phosphate + phosphatidylglycerol (1-16:1, 2-16:1) | mitochondrial membrane | 3.1.3.27 | GEP4 | 22345606
r_2544: PGP phosphatase (1-18:0, 2-16:1), mitochondrial membrane | 3-(3-sn-phosphatidyl)-sn-glycerol 1-phosphate (1-18:0, 2-16:1) + H2O => 2 H+ + phosphate + phosphatidylglycerol (1-18:0, 2-16:1) | mitochondrial membrane | 3.1.3.27 | GEP4 | 22345606
r_2545: PGP phosphatase (1-18:1, 2-16:1), mitochondrial membrane | 3-(3-sn-phosphatidyl)-sn-glycerol 1-phosphate (1-18:1, 2-16:1) + H2O => 2 H+ + phosphate + phosphatidylglycerol (1-18:1, 2-16:1) | mitochondrial membrane | 3.1.3.27 | GEP4 | 22345606
r_2546: PGP phosphatase (1-16:0, 2-18:1), mitochondrial membrane | 3-(3-sn-phosphatidyl)-sn-glycerol 1-phosphate (1-16:0, 2-18:1) + H2O => 2 H+ + phosphate + phosphatidylglycerol (1-16:0, 2-18:1) | mitochondrial membrane | 3.1.3.27 | GEP4 | 22345606
r_2547: PGP phosphatase (1-16:1, 2-18:1), mitochondrial membrane | 3-(3-sn-phosphatidyl)-sn-glycerol 1-phosphate (1-16:1, 2-18:1) + H2O => 2 H+ + phosphate + phosphatidylglycerol (1-16:1, 2-18:1) | mitochondrial membrane | 3.1.3.27 | GEP4 | 22345606
r_2818: lysoPC acyltransferase (1-18:1, 2-16:1), mitochondrial membrane | 1-acylglycerophosphocholine (18:1) + palmitoleoyl-CoA(4-) => phosphatidylcholine (1-18:1, 2-16:1) + CoA | mitochondrial membrane | - | - | -
r_2819: lysoPC acyltransferase (1-18:1, 2-18:1), mitochondrial membrane | 1-acylglycerophosphocholine (18:1) + oleoyl-CoA => phosphatidylcholine (1-18:1, 2-18:1) + CoA | mitochondrial membrane | - | - | -
r_3034: PC phospholipase B (1-16:0, 2-16:1), cell envelope | phosphatidylcholine (1-16:0, 2-16:1) + H2O => H+ + 1-acylglycerophosphocholine (16:0) + palmitoleate | cell envelope | 3.1.1.5 | PLB1 | 22345606
r_3042: LPC phospholipase B (16:0), cell envelope | H2O + 1-acylglycerophosphocholine (16:0) => H+ + sn-glycero-3-phosphocholine + palmitate | cell envelope | 3.1.1.5 | PLB1 | 22345606
r_3035: PC phospholipase B (1-16:1, 2-16:1), cell envelope | H2O + phosphatidylcholine (1-16:1, 2-16:1) => H+ + palmitoleate + 1-acylglycerophosphocholine (16:1) | cell envelope | 3.1.1.5 | PLB1 | 22345606
r_3043: LPC phospholipase B (16:1), cell envelope | H2O + 1-acylglycerophosphocholine (16:1) => H+ + sn-glycero-3-phosphocholine + palmitoleate | cell envelope | 3.1.1.5 | PLB1 | 22345606
r_3036: PC phospholipase B (1-18:0, 2-16:1), cell envelope | H2O + phosphatidylcholine (1-18:0, 2-16:1) => H+ + palmitoleate + 1-acylglycerophosphocholine (18:0) | cell envelope | 3.1.1.5 | PLB1 | 22345606
r_3044: LPC phospholipase B (18:0), cell envelope | H2O + 1-acylglycerophosphocholine (18:0) => H+ + sn-glycero-3-phosphocholine + stearate | cell envelope | 3.1.1.5 | PLB1 | 22345606
r_3037: PC phospholipase B (1-18:1, 2-16:1), cell envelope | H2O + phosphatidylcholine (1-18:1, 2-16:1) => H+ + palmitoleate + 1-acylglycerophosphocholine (18:1) | cell envelope | 3.1.1.5 | PLB1 | 22345606
r_3045: LPC phospholipase B (18:1), cell envelope | H2O + 1-acylglycerophosphocholine (18:1) => H+ + sn-glycero-3-phosphocholine + oleate | cell envelope | 3.1.1.5 | PLB1 | 22345606
r_3038: PC phospholipase B (1-16:0, 2-18:1), cell envelope | H2O + phosphatidylcholine (1-16:0, 2-18:1) => H+ + 1-acylglycerophosphocholine (16:0) + oleate | cell envelope | 3.1.1.5 | PLB1 | 22345606
r_3039: PC phospholipase B (1-16:1, 2-18:1), cell envelope | H2O + phosphatidylcholine (1-16:1, 2-18:1) => H+ + 1-acylglycerophosphocholine (16:1) + oleate | cell envelope | 3.1.1.5 | PLB1 | 22345606
r_3040: PC phospholipase B (1-18:0, 2-18:1), cell envelope | H2O + phosphatidylcholine (1-18:0, 2-18:1) => H+ + 1-acylglycerophosphocholine (18:0) + oleate | cell envelope | 3.1.1.5 | PLB1 | 22345606
r_3041: PC phospholipase B (1-18:1, 2-18:1), cell envelope | H2O + phosphatidylcholine (1-18:1, 2-18:1) => H+ + 1-acylglycerophosphocholine (18:1) + oleate | cell envelope | 3.1.1.5 | PLB1 | 22345606
r_3046: PE phospholipase B (1-16:0, 2-16:1), cell envelope | H2O + phosphatidylethanolamine (1-16:0, 2-16:1) => H+ + palmitoleate + 1-acylglycerophosphoethanolamine (16:0) | cell envelope | 3.1.1.5 | PLB2 or PLB1 | 22345606
r_3054: LPE phospholipase B (16:0), cell envelope | H2O + 1-acylglycerophosphoethanolamine (16:0) => H+ + palmitate + sn-glycero-3-phosphoethanolamine | cell envelope | 3.1.1.5 | PLB2 or PLB1 | 22345606
r_3047: PE phospholipase B (1-16:1, 2-16:1), cell envelope | H2O + phosphatidylethanolamine (1-16:1, 2-16:1) => H+ + palmitoleate + 1-acylglycerophosphoethanolamine (16:1) | cell envelope | 3.1.1.5 | PLB2 or PLB1 | 22345606
r_3055: LPE phospholipase B (16:1), cell envelope | H2O + 1-acylglycerophosphoethanolamine (16:1) => H+ + palmitoleate + sn-glycero-3-phosphoethanolamine | cell envelope | 3.1.1.5 | PLB2 or PLB1 | 22345606
r_3048: PE phospholipase B (1-18:0, 2-16:1), cell envelope | H2O + phosphatidylethanolamine (1-18:0, 2-16:1) => H+ + palmitoleate + 1-acylglycerophosphoethanolamine (18:0) | cell envelope | 3.1.1.5 | PLB2 or PLB1 | 22345606
r_3056: LPE phospholipase B (18:0), cell envelope | H2O + 1-acylglycerophosphoethanolamine (18:0) => H+ + stearate + sn-glycero-3-phosphoethanolamine | cell envelope | 3.1.1.5 | PLB2 or PLB1 | 22345606
r_3049: PE phospholipase B (1-18:1, 2-16:1), cell envelope | H2O + phosphatidylethanolamine (1-18:1, 2-16:1) => H+ + palmitoleate + 1-acylglycerophosphoethanolamine (18:1) | cell envelope | 3.1.1.5 | PLB2 or PLB1 | 22345606
r_3057: LPE phospholipase B (18:1), cell envelope | H2O + 1-acylglycerophosphoethanolamine (18:1) => H+ + oleate + sn-glycero-3-phosphoethanolamine | cell envelope | 3.1.1.5 | PLB2 or PLB1 | 22345606
r_3050: PE phospholipase B (1-16:0, 2-18:1), cell envelope | H2O + phosphatidylethanolamine (1-16:0, 2-18:1) => H+ + oleate + 1-acylglycerophosphoethanolamine (16:0) | cell envelope | 3.1.1.5 | PLB2 or PLB1 | 22345606
r_3051: PE phospholipase B (1-16:1, 2-18:1), cell envelope | H2O + phosphatidylethanolamine (1-16:1, 2-18:1) => H+ + oleate + 1-acylglycerophosphoethanolamine (16:1) | cell envelope | 3.1.1.5 | PLB2 or PLB1 | 22345606
r_3052: PE phospholipase B (1-18:0, 2-18:1), cell envelope | H2O + phosphatidylethanolamine (1-18:0, 2-18:1) => H+ + oleate + 1-acylglycerophosphoethanolamine (18:0) | cell envelope | 3.1.1.5 | PLB2 or PLB1 | 22345606
r_3053: PE phospholipase B (1-18:1, 2-18:1), cell envelope | H2O + phosphatidylethanolamine (1-18:1, 2-18:1) => H+ + oleate + 1-acylglycerophosphoethanolamine (18:1) | cell envelope | 3.1.1.5 | PLB2 or PLB1 | 22345606
r_3058: PS phospholipase B (1-16:0, 2-16:1), cell envelope | H2O + phosphatidyl-L-serine (1-16:0, 2-16:1) => H+ + palmitoleate + 1-acylglycerophosphoserine (16:0) | cell envelope | 3.1.1.5 | PLB2 or PLB3 | 22345606
r_3066: LPS phospholipase B (16:0), cell envelope | H2O + 1-acylglycerophosphoserine (16:0) => H+ + palmitate + sn-glycero-3-phosphoserine | cell envelope | 3.1.1.5 | PLB2 or PLB3 | 22345606
r_3059: PS phospholipase B (1-16:1, 2-16:1), cell envelope | H2O + phosphatidyl-L-serine (1-16:1, 2-16:1) => H+ + palmitoleate + 1-acylglycerophosphoserine (16:1) | cell envelope | 3.1.1.5 | PLB2 or PLB3 | 22345606
r_3067: LPS phospholipase B (16:1), cell envelope | H2O + 1-acylglycerophosphoserine (16:1) => H+ + palmitoleate + sn-glycero-3-phosphoserine | cell envelope | 3.1.1.5 | PLB2 or PLB3 | 22345606
r_3060: PS phospholipase B (1-18:0, 2-16:1), cell envelope | H2O + phosphatidyl-L-serine (1-18:0, 2-16:1) => H+ + palmitoleate + 1-acylglycerophosphoserine (18:0) | cell envelope | 3.1.1.5 | PLB2 or PLB3 | 22345606
r_3068: LPS phospholipase B (18:0), cell envelope | H2O + 1-acylglycerophosphoserine (18:0) => H+ + stearate + sn-glycero-3-phosphoserine | cell envelope | 3.1.1.5 | PLB2 or PLB3 | 22345606
r_3061: PS phospholipase B (1-18:1, 2-16:1), cell envelope | H2O + phosphatidyl-L-serine (1-18:1, 2-16:1) => H+ + palmitoleate + 1-acylglycerophosphoserine (18:1) | cell envelope | 3.1.1.5 | PLB2 or PLB3 | 22345606
r_3069: LPS phospholipase B (18:1), cell envelope | H2O + 1-acylglycerophosphoserine (18:1) => H+ + oleate + sn-glycero-3-phosphoserine | cell envelope | 3.1.1.5 | PLB2 or PLB3 | 22345606
r_3062: PS phospholipase B (1-16:0, 2-18:1), cell envelope | H2O + phosphatidyl-L-serine (1-16:0, 2-18:1) => H+ + oleate + 1-acylglycerophosphoserine (16:0) | cell envelope | 3.1.1.5 | PLB2 or PLB3 | 22345606
r_3063: PS phospholipase B (1-16:1, 2-18:1), cell envelope | H2O + phosphatidyl-L-serine (1-16:1, 2-18:1) => H+ + oleate + 1-acylglycerophosphoserine (16:1) | cell envelope | 3.1.1.5 | PLB2 or PLB3 | 22345606
r_3064: PS phospholipase B (1-18:0, 2-18:1), cell envelope | H2O + phosphatidyl-L-serine (1-18:0, 2-18:1) => H+ + oleate + 1-acylglycerophosphoserine (18:0) | cell envelope | 3.1.1.5 | PLB2 or PLB3 | 22345606
r_3065: PS phospholipase B (1-18:1, 2-18:1), cell envelope | H2O + phosphatidyl-L-serine (1-18:1, 2-18:1) => H+ + oleate + 1-acylglycerophosphoserine (18:1) | cell envelope | 3.1.1.5 | PLB2 or PLB3 | 22345606
r_3071: PI phospholipase B (1-16:1, 2-16:1), cell envelope | 1-phosphatidyl-1D-myo-inositol (1-16:1, 2-16:1) + H2O => H+ + palmitoleate + 1-acylglycerophosphoinositol (16:1) | cell envelope | 3.1.1.5 | PLB3 | 22345606
r_3074: PI phospholipase B (1-16:0, 2-18:1), cell envelope | 1-phosphatidyl-1D-myo-inositol (1-16:0, 2-18:1) + H2O => H+ + oleate + 1-acylglycerophosphoinositol (16:0) | cell envelope | 3.1.1.5 | PLB3 | 22345606
r_3106: PC phospholipase D (1-18:0, 2-16:1), cell envelope | H+ + H2O + phosphatidylcholine (1-18:0, 2-16:1) => choline + phosphatidate (1-18:0, 2-16:1) | cell envelope | 3.1.4.4 | SPO14 | 22345606
r_2587: CL (1-16:0, 2-16:1, 3-18:1, 4-16:1) phospholipase (1-position), mitochondrial membrane | H2O + cardiolipin (1-16:0, 2-16:1, 3-18:1, 4-16:1) => H+ + palmitate + monolysocardiolipin (2-16:1, 3-18:1, 4-16:1) | mitochondrial membrane | 3.5.1.- | CLD1 | 22345606
r_2605: CL (1-16:1, 2-16:1, 3-16:0, 4-16:1) phospholipase (3-position), mitochondrial membrane | H2O + cardiolipin (1-16:1, 2-16:1, 3-16:0, 4-16:1) => H+ + palmitate + monolysocardiolipin (1-16:1, 2-16:1, 4-16:1) | mitochondrial membrane | 3.5.1.- | CLD1 | 22345606
r_2733: MLCL (1-16:1, 2-16:1, 4-16:1):PC (1-16:1, 2-16:1) acyltransferase, mitochondrial membrane | monolysocardiolipin (1-16:1, 2-16:1, 4-16:1) + phosphatidylcholine (1-16:1, 2-16:1) <=> cardiolipin (1-16:1, 2-16:1, 3-16:1, 4-16:1) + 1-acylglycerophosphocholine (16:1) | mitochondrial membrane | 2.3.1.23 | TAZ1 | 22345606
r_2657: MLCL (2-16:1, 3-16:0, 4-18:1):PC (1-16:1, 2-18:1) acyltransferase, mitochondrial membrane | monolysocardiolipin (2-16:1, 3-16:0, 4-18:1) + phosphatidylcholine (1-16:1, 2-18:1) <=> cardiolipin (1-18:1, 2-16:1, 3-16:0, 4-18:1) + 1-acylglycerophosphocholine (16:1) | mitochondrial membrane | 2.3.1.23 | TAZ1 | 22345606
r_2656: MLCL (2-16:1, 3-16:0, 4-18:1):PC (1-16:0, 2-18:1) acyltransferase, mitochondrial membrane | monolysocardiolipin (2-16:1, 3-16:0, 4-18:1) + phosphatidylcholine (1-16:0, 2-18:1) <=> cardiolipin (1-18:1, 2-16:1, 3-16:0, 4-18:1) + 1-acylglycerophosphocholine (16:0) | mitochondrial membrane | 2.3.1.23 | TAZ1 | 22345606
r_2812: lysoPC acyltransferase (1-16:0, 2-16:1), mitochondrial membrane | 1-acylglycerophosphocholine (16:0) + palmitoleoyl-CoA(4-) => phosphatidylcholine (1-16:0, 2-16:1) + CoA | mitochondrial membrane | - | - | -
r_2813: lysoPC acyltransferase (1-16:0, 2-18:1), mitochondrial membrane | 1-acylglycerophosphocholine (16:0) + oleoyl-CoA => phosphatidylcholine (1-16:0, 2-18:1) + CoA | mitochondrial membrane | - | - | -
r_2701: MLCL (2-18:1, 3-16:0, 4-18:1):PC (1-16:1, 2-16:1) acyltransferase, mitochondrial membrane | monolysocardiolipin (2-18:1, 3-16:0, 4-18:1) + phosphatidylcholine (1-16:1, 2-16:1) <=> cardiolipin (1-16:1, 2-18:1, 3-16:0, 4-18:1) + 1-acylglycerophosphocholine (16:1) | mitochondrial membrane | 2.3.1.23 | TAZ1 | 22345606
r_2717: MLCL (1-16:0, 2-16:1, 4-16:1):PC (1-16:1, 2-16:1) acyltransferase, mitochondrial membrane | monolysocardiolipin (1-16:0, 2-16:1, 4-16:1) + phosphatidylcholine (1-16:1, 2-16:1) <=> cardiolipin (1-16:0, 2-16:1, 3-16:1, 4-16:1) + 1-acylglycerophosphocholine (16:1) | mitochondrial membrane | 2.3.1.23 | TAZ1 | 22345606
r_2721: MLCL (1-16:0, 2-16:1, 4-16:1):PC (1-16:1, 2-18:1) acyltransferase, mitochondrial membrane | monolysocardiolipin (1-16:0, 2-16:1, 4-16:1) + phosphatidylcholine (1-16:1, 2-18:1) <=> cardiolipin (1-16:0, 2-16:1, 3-18:1, 4-16:1) + 1-acylglycerophosphocholine (16:1) | mitochondrial membrane | 2.3.1.23 | TAZ1 | 22345606
r_2814: lysoPC acyltransferase (1-16:1, 2-16:1), mitochondrial membrane | 1-acylglycerophosphocholine (16:1) + palmitoleoyl-CoA(4-) => phosphatidylcholine (1-16:1, 2-16:1) + CoA | mitochondrial membrane | - | - | -
r_2815: lysoPC acyltransferase (1-16:1, 2-18:1), mitochondrial membrane | 1-acylglycerophosphocholine (16:1) + oleoyl-CoA => phosphatidylcholine (1-16:1, 2-18:1) + CoA | mitochondrial membrane | - | - | -
r_2622: MLCL (2-16:1, 3-16:0, 4-16:1):PC (1-18:0, 2-16:1) acyltransferase, mitochondrial membrane | monolysocardiolipin (2-16:1, 3-16:0, 4-16:1) + phosphatidylcholine (1-18:0, 2-16:1) <=> cardiolipin (1-16:1, 2-16:1, 3-16:0, 4-16:1) + 1-acylglycerophosphocholine (18:0) | mitochondrial membrane | 2.3.1.23 | TAZ1 | 22345606
r_2638: MLCL (2-16:1, 3-18:0, 4-16:1):PC (1-18:0, 2-16:1) acyltransferase, mitochondrial membrane | monolysocardiolipin (2-16:1, 3-18:0, 4-16:1) + phosphatidylcholine (1-18:0, 2-16:1) <=> cardiolipin (1-16:1, 2-16:1, 3-18:0, 4-16:1) + 1-acylglycerophosphocholine (18:0) | mitochondrial membrane | 2.3.1.23 | TAZ1 | 22345606
r_2790: MLCL (1-16:0, 2-18:1, 4-18:1):PC (1-18:0, 2-16:1) acyltransferase, mitochondrial membrane | monolysocardiolipin (1-16:0, 2-18:1, 4-18:1) + phosphatidylcholine (1-18:0, 2-16:1) <=> cardiolipin (1-16:0, 2-18:1, 3-16:1, 4-18:1) + 1-acylglycerophosphocholine (18:0) | mitochondrial membrane | 2.3.1.23 | TAZ1 | 22345606
r_2816: lysoPC acyltransferase (1-18:0, 2-16:1), mitochondrial membrane | 1-acylglycerophosphocholine (18:0) + palmitoleoyl-CoA(4-) => phosphatidylcholine (1-18:0, 2-16:1) + CoA | mitochondrial membrane | - | - | -
r_2817: lysoPC acyltransferase (1-18:0, 2-18:1), mitochondrial membrane | 1-acylglycerophosphocholine (18:0) + oleoyl-CoA => phosphatidylcholine (1-18:0, 2-18:1) + CoA | mitochondrial membrane | - | - | -

Genes: CKI1, PCT1, EKI1, GPD1, GPD2, AYR1, CDS1, CHO1, CST26, PSD1, CHO2, OPI3, DGK1, EPT1, CPT1, GEP4, CLD1, TAZ1, PLB1, PLB2, PLB3, SPO14